One subsystem of 745368.0 (lanl/friendlyNets), a genome-scale metabolic model of Gemmiger formicilis: 3 reactions and 3 genes.
The model file names no subsystems; reactions are grouped by the subsystem or pathway that their identifiers have in BiGG, VMH, KEGG or MetaCyc, so a group may be only a fragment of its pathway.

1. UDP-N-acetylmuramate:L-alanine ligase (ADP-forming), EC 6.3.2.8
   UDP-MurNAc + ATP + L-Alanine → UDP-N-acetylmuramoyl-L-alanine + ADP + Phosphate + H+  (cytosol)
   Genes: WP_078784288.1

2. UDP-N-acetylmuramoyl-L-alanine:D-glutamate ligase(ADP-forming), EC 6.3.2.9
   ATP + D-Glutamate + UDP-N-acetylmuramoyl-L-alanine → ADP + Phosphate + H+ + UDP-N-acetylmuramoyl-L-alanyl-D-glutamate  (cytosol)
   Genes: WP_270461256.1

3. glutamate racemase, EC 5.1.1.3
   L-Glutamate ⇌ D-Glutamate  (cytosol)
   Genes: WP_078783371.1

Subsystem: D-Glutamine and D-glutamate metabolism